One subsystem of Saccharomyces cerevisiae_ActSeekN-M-2459.900716071449 (SandraCastilloPriego/CarveFungi), a genome-scale metabolic model of Saccharomyces cerevisiae: 10 reactions and 15 genes.
The model file names no subsystems; reactions are grouped by the subsystem or pathway that their identifiers have in BiGG, VMH, KEGG or MetaCyc, so a group may be only a fragment of its pathway.

- (S)-malate + NAD(1-) -> H+ + NADH(2-) + oxaloacetate(2-) in the cytosol. (S)-malate:NAD+ oxidoreductase (1.1.1.37|1.1.1.299), encoded by NP_014515.2 or NP_010205.1. KEGG R00342.
- (S)-malate + NAD(1-) <-> H+ + NADH(2-) + oxaloacetate(2-) in the mitochondrion. (S)-malate:NAD+ oxidoreductase (1.1.1.37|1.1.1.299), encoded by NP_012838.1. KEGG R00342.
- acetyl-CoA(4-) + H2O + oxaloacetate(2-) -> citrate(3-) + coenzyme A(4-) + H+ in the mitochondrion. acetyl-CoA:oxaloacetate C-acetyltransferase (thioester-hydrolysing) (2.3.3.1|2.3.3.3|2.3.3.16), encoded by NP_014398.1 or NP_015325.1. KEGG R00351.
- citrate(3-) <-> cis-aconitate(3-) + H2O in the mitochondrion. citrate hydro-lyase (cis-aconitate-forming) (4.2.1.3), encoded by NP_013407.1 or NP_012335.1. KEGG R01325.
- cis-aconitate(3-) + H2O <-> isocitric acid in the mitochondrion. isocitrate hydro-lyase (cis-aconitate-forming) (4.2.1.3), encoded by NP_013407.1 or NP_012335.1. KEGG R01900.
- isocitric acid + NAD(1-) -> 2-oxoglutarate + CO2 + NADH(2-) in the mitochondrion. isocitrate:NAD+ oxidoreductase (decarboxylating) (1.1.1.41|1.1.1.286), encoded by NP_014779.1 or NP_014361.1. KEGG R00709.
- ADP(3-) + phosphate + succinyl-CoA <-> ATP(4-) + coenzyme A(4-) + succinate(2-) in the mitochondrion. Succinate:CoA ligase (ADP-forming) (6.2.1.5), encoded by NP_014785.3 or NP_011760.3. KEGG R00405.
- ATP(4-) + hydrogencarbonate + pyruvate -> ADP(3-) + H+ + oxaloacetate(2-) + phosphate in the mitochondrion. Pyruvate:carbon-dioxide ligase (ADP-forming) (6.4.1.1), no gene assigned. KEGG R00344.
- ubiquinone-6 + succinate(2-) -> fumarate(2-) + ubiquinol-6 in the mitochondrion. Complex II (1.3.5.1) (EC 1.3.5.4), encoded by NP_013059.1 or NP_012490.1 or NP_012774.1. KEGG R02164.
- fumarate(2-) + H2O -> (S)-malate in the mitochondrion. (S)-malate hydro-lyase (fumarate-forming) (4.2.1.2), encoded by NP_015061.1. KEGG R01082.

Subsystem: Citrate cycle (TCA cycle)